One subsystem of 936548.0 (lanl/friendlyNets), a genome-scale metabolic model of Actinomyces sp. ICM47: 6 reactions and 1 gene.
The model file names no subsystems; reactions are grouped by the subsystem or pathway that their identifiers have in BiGG, VMH, KEGG or MetaCyc, so a group may be only a fragment of its pathway.

1. GTP 7,8-8,9-dihydrolase (diphosphate-forming), EC 3.5.4.25
   3 H2O + GTP => 2,5-Diamino-6-(5'-phosphoribosylamino)-4-pyrimidineone + PPi + Formate + 3 H+  (cytosol)

2. 2,5-diamino-6-(5-phospho-D-ribitylamino)pyrimidin-4(3H)-one:NAD+ 1'-oxidoreductase, EC 1.1.1.302
   NADH + H+ + 2,5-Diamino-6-(5'-phosphoribosylamino)-4-pyrimidineone => 2,5-diamino-6-ribitylamino-4(3H)-pyrimidinone 5'-phosphate + NAD  (cytosol)

3. 2,5-diamino-6-ribitylamino-4(3H)-pyrimidinone 5'-phosphate deaminase, EC 3.5.4.-
   H2O + H+ + 2,5-diamino-6-ribitylamino-4(3H)-pyrimidinone 5'-phosphate => NH3 + 5-Amino-6--5-phosphoribitylaminouracil  (cytosol)

4. 6,7-Dimethyl-8-(1-D-ribityl)lumazine:6,7-dimethyl-8-(1-D-ribityl)lumazine 2,3-butanediyltransferase, EC 2.5.1.9
   2 6-7-Dimethyl-8--1-D-ribityllumazine + H+ => 4--1-D-Ribitylamino-5-aminouracil + Riboflavin  (cytosol)

5. ATP:riboflavin 5'-phosphotransferase, EC 2.7.1.26
   Riboflavin + ATP => FMN + ADP + H+  (cytosol)
   Genes: EJG16110.1

6. ATP:FMN adenylyltransferase, EC 2.7.7.2
   ATP + FMN => PPi + FAD  (cytosol)
   Genes: EJG16110.1

Subsystem: Riboflavin metabolism